One subsystem of No description (dengxiao01/model_contorl), a genome-scale metabolic model of Pseudomonas putida KT2440: 6 reactions and 5 genes.
The model file names no subsystems; reactions are grouped by the subsystem or pathway that their identifiers have in BiGG, VMH, KEGG or MetaCyc, so a group may be only a fragment of its pathway.

1. mnxr145456, EC 2.4.1.182
   UDP + H(+) + lipid A disaccharide (E. coli) <=> UDP-2-N,3-O-bis[(3R)-3-hydroxytetradecanoyl]-alpha-D-glucosamine + 2-N,3-O-bis[(3R)-3-hydroxytetradecanoyl]-alpha-D-glucosaminyl 1-phosphate  (generic compartment 1)
   Genes: lpxB;PP_1604

2. mnxr146734, EC 3.6.1.54
   UMP + 2 H(+) + 2-N,3-O-bis[(3R)-3-hydroxytetradecanoyl]-alpha-D-glucosaminyl 1-phosphate <=> UDP-2-N,3-O-bis[(3R)-3-hydroxytetradecanoyl]-alpha-D-glucosamine + H2O  (generic compartment 1)
   Genes: lpxH;PP_2902

3. mnxr191957, EC 2.7.7.70
   ADP-D-glycero-beta-D-manno-heptose + diphosphate <=> D-glycero-beta-D-manno-heptose 1-phosphate + H(+) + ATP  (generic compartment 1)
   Genes: hldE;rfaE;PP_4934

4. mnxr191116, EC 3.1.3.82
   D-glycero-beta-D-manno-heptose 1-phosphate + phosphate <=> D-glycero-beta-D-manno-heptose 1,7-bisphosphate + H2O  (generic compartment 1)
   Genes: gmhB;PP_0059

5. mnxr151869, EC 2.7.1.167
   H(+) + ADP + D-glycero-beta-D-manno-heptose 1,7-bisphosphate <=> ATP + D-glycero-beta-D-manno-heptose 7-phosphate  (generic compartment 1)
   Genes: hldE;rfaE;PP_4934

6. mnxr192046, EC 3.5.1.108
   UDP-3-O-[(3R)-3-hydroxytetradecanoyl]-N-acetyl-alpha-D-glucosamine + H2O <=> UDP-3-O-[(3R)-3-hydroxytetradecanoyl]-alpha-D-glucosamine + acetate  (generic compartment 1)
   Genes: lpxC;PP_1343

Genes: lpxB;PP_1604, lpxH;PP_2902, hldE;rfaE;PP_4934, gmhB;PP_0059, lpxC;PP_1343

Subsystem: Lipopolysaccharide biosynthesis